AGORA2 Salmonella enterica subsp enterica serovar Enteritidis str 639672 50: Propanoate metabolism
Organism: Salmonella enterica subsp enterica serovar Enteritidis str 639672 50
11 reactions and 17 genes.

1. S Propane 1 2 diol dehydratase (12PPDSDH), EC 4.2.1.28
   (S)-propane-1,2-diol => H2O + Propanal  (cytosol)
   Genes: SEEE7250_RS39155 or SEEE7250_RS39145 or SEEE7250_RS39150

2. Acetoacetyl Coenzyme A:Acetate Coa-Transferase (AACOAT), EC 6.2.1.16
   Acetoacetate + ATP + CoA => Acetoacetyl-CoA + AMP + Diphosphate  (cytosol)
   Genes: unknown gene and SEEE7250_RS45745

3. 2-Oxobutanoate formate lyase (OBTFL), EC 2.3.1.54
   2-Oxobutanoate + CoA => Formate + Propanoyl-CoA  (cytosol)
   Genes: (SEEE7250_RS33285 or SEEE7250_RS36570 or SEEE7250_RS40495 or SEEE7250_RS44100) or SEEE7250_RS36570

4. 2-Methylcitrate Synthase (MCITS), EC 2.3.3.5
   H2O + Oxaloacetate + Propanoyl-CoA => 2-methylcitrate(3-) + CoA + H+  (cytosol)
   Genes: SEEE7250_RS32455

5. 2-methylcitrate dehydratase (MCITD), EC 4.2.1.79
   2-methylcitrate(3-) => (Z)-but-2-ene-1,2,3-tricarboxylate + H2O  (cytosol)
   Genes: SEEE7250_RS32450

6. 2-methylisocitrate dehydratase (MICITD), EC 4.2.1.99
   (Z)-but-2-ene-1,2,3-tricarboxylate + H2O => (2S,3R)-3-hydroxybutane-1,2,3-tricarboxylate  (cytosol)

7. methylisocitrate lyase (MCITL2), EC 4.1.3.30
   (2S,3R)-3-hydroxybutane-1,2,3-tricarboxylate <=> Pyruvate + Succinate  (cytosol)
   Genes: SEEE7250_RS32460

8. Phosphate acetyltransferase (PTA2), EC 2.3.1.8
   phosphate + Propanoyl-CoA => CoA + Propanoyl phosphate  (cytosol)
   Genes: SEEE7250_RS28765

9. Propionate kinase (PPAKr), EC 2.7.2.1
   ADP + Propanoyl phosphate <=> ATP + Propionate  (cytosol)
   Genes: (SEEE7250_RS36575 or SEEE7250_RS28760) or SEEE7250_RS36575 or SEEE7250_RS39070

10. Acetate Coenzyme A Ligase (ADP-Forming) (ACCOAL), EC 6.2.1.13
   ATP + CoA + Propionate => ADP + phosphate + Propanoyl-CoA  (cytosol)
   Genes: SEEE7250_RS32445 and SEEE7250_RS30630

11. Acetyl Coenzyme A Synthase (Propionate) (ACS2), EC 6.2.1.17
   ATP + CoA + Propionate => AMP + Propanoyl-CoA + Diphosphate  (cytosol)
   Genes: SEEE7250_RS32445

Genes: SEEE7250_RS39155, SEEE7250_RS39145, SEEE7250_RS39150, SEEE7250_RS45745, SEEE7250_RS32445, SEEE7250_RS30630, SEEE7250_RS32450, SEEE7250_RS32460, SEEE7250_RS32455, SEEE7250_RS33285, SEEE7250_RS36570, SEEE7250_RS40495, SEEE7250_RS44100, SEEE7250_RS36575, SEEE7250_RS28760, SEEE7250_RS39070, SEEE7250_RS28765